Pantothenate and CoA biosynthesis in an organism or community that the file does not name
Subsystem of TBhypo2152 (joshamilton/Hamilton_acI_2017), a genome-scale metabolic model of an organism or community that the file does not name. It holds 9 reactions and 10 genes.
The model file names no subsystems; reactions are grouped by the subsystem or pathway that their identifiers have in BiGG, VMH, KEGG or MetaCyc, so a group may be only a fragment of its pathway.

1. ATP:pantothenate 4'-phosphotransferase (rxn12510_c), EC 2.7.1.33
   PAN <-> 4-phosphopantothenate  (cytosol)
   Genes: (TBhypo2152_CDS_1209 or TBhypo2152_CDS_1806) or TBhypo2152_CDS_1784

2. phosphopantothenate-cysteine ligase (rxn09177_c), EC 6.3.2.5
   L-Cysteine + 4-phosphopantothenate -> (R)-4'-Phosphopantothenoyl-L-cysteine  (cytosol)
   Genes: TBhypo2152_CDS_1492 or TBhypo2152_CDS_1493

3. N-[(R)-4'-Phosphopantothenoyl]-L-cysteine carboxy-lyase (rxn02341_c), EC 4.1.1.36
   (R)-4'-Phosphopantothenoyl-L-cysteine -> Phosphopantetheine  (cytosol)
   Genes: (TBhypo2152_CDS_1492 or TBhypo2152_CDS_1493) and (TBhypo2152_CDS_1492 or TBhypo2152_CDS_1493)

4. ATP:pantetheine-4'-phosphate adenylyltransferase (rxn02175_c), EC 2.7.7.3
   ATP + Phosphopantetheine <-> Dephospho-CoA  (cytosol)
   Genes: TBhypo2152_CDS_762

5. 4 Phosphopantothenate L cysteine ligase (rxn12512_c), EC 6.3.2.5, 6.3.2.51
   L-Cysteine + 4-phosphopantothenate -> (R)-4'-Phosphopantothenoyl-L-cysteine  (cytosol)
   Genes: TBhypo2152_CDS_1492 or TBhypo2152_CDS_1493

6. 2,3-Dihydroxy-3-methylbutanoate:NADP+ oxidoreductase (isomerizing) (rxn02186_c), EC 1.1.1.86
   ALCTT <-> 2,3-Dihydroxy-isovalerate  (cytosol)
   Genes: TBhypo2152_CDS_1405 or TBhypo2152_CDS_1404

7. 2,3-Dihydroxy-3-methylbutanoate hydro-lyase (rxn00898_c), EC 4.2.1.9
   2,3-Dihydroxy-isovalerate -> 3-Methyl-2-oxobutanoate  (cytosol)
   Genes: TBhypo2152_CDS_1465

8. 5,10-Methylenetetrahydrofolate:3-methyl-2-oxobutanoate (rxn00912_c), EC 2.1.2.11
   3-Methyl-2-oxobutanoate <-> 2-Dehydropantoate  (cytosol)
   Genes: TBhypo2152_CDS_968

9. Pantoate NADP 2 oxidoreductase (rxn01790_c), EC 1.1.1.169
   Pantoate <-> 2-Dehydropantoate  (cytosol)
   Genes: TBhypo2152_CDS_1405 or TBhypo2152_CDS_1404

Genes: TBhypo2152_CDS_1492, TBhypo2152_CDS_1493, TBhypo2152_CDS_1465, TBhypo2152_CDS_1209, TBhypo2152_CDS_1806, TBhypo2152_CDS_1784, TBhypo2152_CDS_1405, TBhypo2152_CDS_1404, TBhypo2152_CDS_968, TBhypo2152_CDS_762